Phenylpropanoid biosynthesis in Clostridium celatum
Subsystem of 36834.9 (emmamglass/ProbioticsAndWomensHealth), a genome-scale metabolic model of Clostridium celatum. It holds 4 reactions and 4 genes.
The model file names no subsystems; reactions are grouped by the subsystem or pathway that their identifiers have in BiGG, VMH, KEGG or MetaCyc, so a group may be only a fragment of its pathway.
The model names genes by KEGG entries, such as noa:BKM31_32915. These are probably homologs, not this organism's own genes.

1. Beta-D-Glucosyl-2-Coumarinate Glucohydrolase, EC 3.2.1.21
   beta-D-Glucosyl-2-coumarinate + H2O <=> 2-Coumarinate + beta-D-Glucose  (cytosol)
   Genes: noa:BKM31_32915 or drc:G0Q07_01965

2. phenylacrylic acid decarboxylase, EC 4.1.1.-
   4-Coumarate + H+ => 4-Vinylphenol + CO2  (cytosol)
   Genes: tsg:HLK68_03590

3. rxn02415, EC 4.1.1.-
   Caffeate + H+ => 3,4-Dihydroxystyrene + CO2  (cytosol)
   Genes: tsg:HLK68_03590

4. S-Adenosyl-L-Methionine:Caffeoyl-Coa 3-O-Methyltransferase, EC 2.1.1.104
   5-Hydroxyferuloyl-CoA + S-Adenosyl-L-methionine <=> Sinapoyl-CoA + S-Adenosyl-homocysteine + H+  (cytosol)
   Genes: bce:BC4378

Genes: noa:BKM31_32915, drc:G0Q07_01965, tsg:HLK68_03590, bce:BC4378